One subsystem of bin30.fa_assembly.RAST.mdl (vicru93/Community-scale-metabolic-modelling-in-AD), a genome-scale metabolic model of an organism or community that the file does not name: 9 reactions and 8 genes.
The model file names no subsystems; reactions are grouped by the subsystem or pathway that their identifiers have in BiGG, VMH, KEGG or MetaCyc, so a group may be only a fragment of its pathway.

1. ATP:pantothenate 4'-phosphotransferase, EC 2.7.1.33
   ATP + PAN -> ADP + H+ + 4-phosphopantothenate  (cytosol)
   Genes: bin30.fa_assembly.RAST.CDS.202 and bin30.fa_assembly.RAST.CDS.202_mRNA

2. ATP:pantothenate 4'-phosphotransferase, EC 2.7.1.33
   ATP + N-Pantothenoylcysteine -> ADP + H+ + (R)-4'-Phosphopantothenoyl-L-cysteine  (cytosol)
   Genes: bin30.fa_assembly.RAST.CDS.202 and bin30.fa_assembly.RAST.CDS.202_mRNA

3. ATP:pantothenate 4'-phosphotransferase, EC 2.7.1.33, 2.7.1.34
   ATP + Pantetheine -> ADP + H+ + Phosphopantetheine  (cytosol)
   Genes: bin30.fa_assembly.RAST.CDS.202 and bin30.fa_assembly.RAST.CDS.202_mRNA

4. ATP:pantetheine-4'-phosphate adenylyltransferase, EC 2.7.7.3
   ATP + Phosphopantetheine -> PPi + Dephospho-CoA  (cytosol)
   Genes: bin30.fa_assembly.RAST.CDS.492 and bin30.fa_assembly.RAST.CDS.492_mRNA

5. pyruvate:pyruvate acetaldehydetransferase (decarboxylating), EC 2.2.1.6
   2 Pyruvate + H+ -> ALCTT + CO2  (cytosol)

6. 2,3-Dihydroxy-3-methylbutanoate:NADP+ oxidoreductase (isomerizing), EC 1.1.1.86
   NADPH + H+ + ALCTT -> NADP + 2,3-Dihydroxy-isovalerate  (cytosol)

7. 2,3-Dihydroxy-3-methylbutanoate hydro-lyase, EC 4.2.1.9
   2,3-Dihydroxy-isovalerate -> H2O + 3-Methyl-2-oxobutanoate  (cytosol)
   Genes: bin30.fa_assembly.RAST.CDS.753 and bin30.fa_assembly.RAST.CDS.753_mRNA

8. 5,10-Methylenetetrahydrofolate:3-methyl-2-oxobutanoate hydroxymethyltransferase, EC 2.1.2.11
   H2O + 3-Methyl-2-oxobutanoate + 5-10-Methylenetetrahydrofolate <-> Tetrahydrofolate + 2-Dehydropantoate  (cytosol)
   Genes: bin30.fa_assembly.RAST.CDS.1020 and bin30.fa_assembly.RAST.CDS.1020_mRNA

9. CoA:apo-[acyl-carrier-protein] pantetheinephosphotransferase, EC 2.7.8.-, 2.7.8.7
   CoA + apo-ACP -> Adenosine 3-5-bisphosphate + ACP  (cytosol)

Genes: bin30.fa_assembly.RAST.CDS.753, bin30.fa_assembly.RAST.CDS.753_mRNA, bin30.fa_assembly.RAST.CDS.492, bin30.fa_assembly.RAST.CDS.492_mRNA, bin30.fa_assembly.RAST.CDS.202, bin30.fa_assembly.RAST.CDS.202_mRNA, bin30.fa_assembly.RAST.CDS.1020, bin30.fa_assembly.RAST.CDS.1020_mRNA

Subsystem: Pantothenate and CoA biosynthesis